Fructose and mannose metabolism in an organism or community that the file does not name
Subsystem of R. opacus model B (LBLQMM/RhodococcusGSM), a genome-scale metabolic model of an organism or community that the file does not name. It holds 3 reactions and 4 genes.
The model file names no subsystems; reactions are grouped by the subsystem or pathway that their identifiers have in BiGG, VMH, KEGG or MetaCyc, so a group may be only a fragment of its pathway.

- D-Fructose 1-phosphate ⇌ Dihydroxyacetone phosphate + D-Glyceraldehyde in the cytosol. D Fructose 1 phosphate D glyceraldehyde 3 phosphate lyase (EC 4.1.2.13), encoded by WP_025432019.1.
- GTP + H+ + D-Mannose 1-phosphate → GDP-D-mannose + Diphosphate in the cytosol. Mannose 1 phosphate guanylyltransferase (EC 2.7.7.13), encoded by WP_005240024.1.
- NAD+ + D-Sorbitol → D-Fructose + H+ + NADH in the cytosol. D sorbitol dehydrogenase  D fructose producing (EC 1.1.1.14, 1.1.1.15), encoded by WP_005243321.1 or WP_005250843.1.